One subsystem of 1348662.3 (emmamglass/Bacterial_Pathogens_GENRE_Database), a genome-scale metabolic model of Corynebacterium argentoratense DSM 44202: 12 reactions and 11 genes.
The model file names no subsystems; reactions are grouped by the subsystem or pathway that their identifiers have in BiGG, VMH, KEGG or MetaCyc, so a group may be only a fragment of its pathway.
Identifiers like caz:CARG_02925 are KEGG genes, often of other species, which seem to stand in for this genome's matching genes.

1. Cdp-Me Kinase, EC 2.7.1.148
   4--cytidine5-diphospho-2-C-methyl-D-erythritol + ATP <=> 2-phospho-4--cytidine5-diphospho-2-C-methyl-D-erythritol + ADP + H+  (cytosol)
   Genes: caz:CARG_02925

2. 2-C-methyl-D-erythritol 2,4-cyclodiphosphate synthase, EC 4.6.1.12
   2-C-methyl-D-erythritol2-4-cyclodiphosphate + CMP => 2-phospho-4--cytidine5-diphospho-2-C-methyl-D-erythritol  (cytosol)
   Genes: caz:CARG_08615

3. (E)-4-hydroxy-3-methylbut-2-en-1-yl-diphosphate:oxidized ferredoxin, EC 1.17.7.1
   2 H+ + 2-C-methyl-D-erythritol2-4-cyclodiphosphate + 2 Reducedferredoxin <=> H2O + 1-Hydroxy-2-methyl-2-butenyl 4-diphosphate + 2 Oxidizedferredoxin  (cytosol)
   Genes: caz:CARG_05980

4. (E)-4-hydroxy-3-methylbut-2-en-1-yl diphosphate reductase, EC 1.17.1.2
   1-Hydroxy-2-methyl-2-butenyl 4-diphosphate + NADH + H+ => H2O + NAD + DMAPP  (cytosol)
   Genes: caz:CARG_03515 or sth:STH1670 or mtho:MOTHE_c13140

5. (2E,6E)-farnesyl diphosphate synthetase, EC 2.5.1.1
   Isopentenyldiphosphate + DMAPP => PPi + H+ + Geranyldiphosphate  (cytosol)
   Genes: caz:CARG_06725

6. (2E,6E)-farnesyl diphosphate synthase, EC 2.5.1.10
   Geranyldiphosphate + Isopentenyldiphosphate => PPi + H+ + Farnesyldiphosphate  (cytosol)
   Genes: caz:CARG_06725

7. Heppp Synthase, EC 2.5.1.30
   4 Isopentenyldiphosphate + Farnesyldiphosphate => all-trans-Heptaprenyl diphosphate + 4 PPi + 4 H+  (cytosol)
   Genes: caz:CARG_01105

8. Trans,Trans-Farnesyl-Diphosphate:Isopentenyl-Diphosphate Farnesyltranstransferase, EC 2.5.1.29
   Isopentenyldiphosphate + Farnesyldiphosphate => PPi + H+ + Geranylgeranyl diphosphate  (cytosol)
   Genes: caz:CARG_06725

9. Z-farnesyl diphosphate synthase, EC 2.5.1.68
   Isopentenyldiphosphate + Geranyldiphosphate => (2Z,6E)-Farnesyl diphosphate + PPi + H+  (cytosol)
   Genes: caz:CARG_03420

10. (E)-4-hydroxy-3-methylbut-2-en-1-yl diphosphate reductase, EC 1.17.1.2
   NADPH + H+ + 1-Hydroxy-2-methyl-2-butenyl 4-diphosphate => H2O + NADP + Isopentenyldiphosphate  (cytosol)
   Genes: caz:CARG_03515 or sth:STH1670 or mtho:MOTHE_c13140

11. Di-Trans,Poly-Cis-Decaprenyl-Diphosphate:Isopentenyl-Diphosphate, EC 2.5.1.31
   trans,trans,cis-Geranylgeranyl diphosphate + 7 Isopentenyldiphosphate => 7 PPi + 7 H+ + Bactoprenyl diphosphate  (cytosol)
   Genes: caz:CARG_07145

12. 1-Deoxy-D-xylulose-5-phosphate isomeroreductase, EC 1.1.1.267
   NADP + 2-C-methyl-D-erythritol4-phosphate <=> NADPH + H+ + 1-deoxy-D-xylulose5-phosphate  (cytosol)
   Genes: caz:CARG_05990

Subsystem: Terpenoid backbone biosynthesis